AC (cumbof/muODE): long-chain fatty acid activation
Organism: an organism or community that the file does not name
33 reactions.

1. Butanoate:CoA ligase (AMP-forming) (rxn00873_c0), EC 6.2.1.2, 6.2.1.3
   ATP + CoA + Butyrate -> PPi + H+ + AMP + Butyryl-CoA  (cytosol)
   KEGG R01176; MetaNetX MNXR106852

2. Palmitate:CoA ligase (AMP-forming) (rxn00947_c0), EC 6.2.1.2, 6.2.1.3
   ATP + CoA + Palmitate -> PPi + H+ + AMP + Palmitoyl-CoA  (cytosol)
   KEGG R01280; MetaNetX MNXR99153

3. FACOAL140(ISO) (rxn05247_c0), EC 6.2.1.2, 6.2.1.3
   ATP + CoA + fa1 -> PPi + AMP + fa1coa  (cytosol)

4. FACOAL150(anteiso) (rxn05248_c0), EC 6.2.1.2, 6.2.1.3
   ATP + CoA + fa4 -> PPi + AMP + fa4coa  (cytosol)

5. FACOAL150(ISO) (rxn05249_c0), EC 6.2.1.2, 6.2.1.3
   ATP + CoA + fa3 -> PPi + AMP + fa3coa  (cytosol)

6. FACOAL160(ISO) (rxn05250_c0), EC 6.2.1.2, 6.2.1.3
   ATP + CoA + fa6 -> PPi + AMP + fa6coa  (cytosol)

7. FACOAL170(anteiso) (rxn05251_c0), EC 6.2.1.2, 6.2.1.3
   ATP + CoA + fa12 -> PPi + AMP + fa12coa  (cytosol)

8. FACOAL170(ISO) (rxn05252_c0), EC 6.2.1.2, 6.2.1.3
   ATP + CoA + fa11 -> PPi + AMP + fa11coa  (cytosol)

9. acyl-coenzyme A ligase (rxn05736_c0), EC 6.2.1.2, 6.2.1.3
   ATP + CoA + Myristic acid -> PPi + H+ + AMP + Myristoyl-CoA  (cytosol)

10. fatty-acid-CoA ligase (decanoate transport via vectoral Co-A coupling) (rxn08448_c0), EC 6.2.1.2, 6.2.1.3
   ATP [cytosol] + CoA [cytosol] + H+ [extracellular space] + Decanoate [extracellular space] -> PPi [cytosol] + 2 H+ [cytosol] + AMP [cytosol] + Decanoyl-CoA [cytosol]

11. fatty-acid-CoA ligase (dodecanoate transport via vectoral Co-A coupling) (rxn08449_c0), EC 6.2.1.2, 6.2.1.3
   ATP [cytosol] + CoA [cytosol] + H+ [extracellular space] + ddca [extracellular space] -> PPi [cytosol] + 2 H+ [cytosol] + AMP [cytosol] + Lauroyl-CoA [cytosol]

12. fatty-acid-CoA ligase (tetradecanoate transport via vectoral Co-A coupling) (rxn08450_c0), EC 6.2.1.2, 6.2.1.3
   ATP [cytosol] + CoA [cytosol] + H+ [extracellular space] + Myristic acid [extracellular space] -> PPi [cytosol] + 2 H+ [cytosol] + AMP [cytosol] + Myristoyl-CoA [cytosol]

13. fatty-acid-CoA ligase (tetradecenoate transport via vectoral Co-A coupling) (rxn08451_c0), EC 6.2.1.2, 6.2.1.3
   ATP [cytosol] + CoA [cytosol] + H+ [extracellular space] + tetradecenoate [extracellular space] -> PPi [cytosol] + H+ [cytosol] + AMP [cytosol] + Tetradecenoyl-CoA [cytosol]

14. fatty-acid-CoA ligase (hexadecanoate transport via vectoral Co-A coupling) (rxn08452_c0), EC 6.2.1.2, 6.2.1.3
   ATP [cytosol] + CoA [cytosol] + H+ [extracellular space] + Palmitate [extracellular space] -> PPi [cytosol] + 2 H+ [cytosol] + AMP [cytosol] + Palmitoyl-CoA [cytosol]

15. fatty-acid-CoA ligase (hexadecenoate transport via vectoral Co-A coupling) (rxn08453_c0), EC 6.2.1.2, 6.2.1.3
   ATP [cytosol] + CoA [cytosol] + H+ [extracellular space] + hexadecenoate [extracellular space] -> PPi [cytosol] + H+ [cytosol] + AMP [cytosol] + Hexadecenoyl-CoA [cytosol]

16. fatty-acid-CoA ligase (octadecanoate transport via vectoral Co-A coupling) (rxn08454_c0), EC 6.2.1.2, 6.2.1.3
   ATP [cytosol] + CoA [cytosol] + H+ [extracellular space] + ocdca [extracellular space] -> PPi [cytosol] + 2 H+ [cytosol] + AMP [cytosol] + strcoa [cytosol]

17. fatty-acid-CoA ligase (octadecenoate transport via vectoral Co-A coupling) (rxn08455_c0), EC 6.2.1.2, 6.2.1.3
   ATP [cytosol] + CoA [cytosol] + H+ [extracellular space] + octadecenoate [extracellular space] -> PPi [cytosol] + H+ [cytosol] + AMP [cytosol] + Octadecenoyl-CoA [cytosol]

18. fatty-acid-CoA ligase (hexanoate transport via vectoral Co-A coupling) (rxn08456_c0), EC 6.2.1.2, 6.2.1.3
   ATP [cytosol] + CoA [cytosol] + H+ [extracellular space] + Hexanoate [extracellular space] -> PPi [cytosol] + 2 H+ [cytosol] + AMP [cytosol] + Hexanoyl-CoA [cytosol]

19. fatty-acid-CoA ligase (octanoate transport via vectoral Co-A coupling) (rxn08457_c0), EC 6.2.1.2, 6.2.1.3
   ATP [cytosol] + CoA [cytosol] + H+ [extracellular space] + octanoate [extracellular space] -> PPi [cytosol] + 2 H+ [cytosol] + AMP [cytosol] + Octanoyl-CoA [cytosol]

20. octanoyl-CoA ligase (rxn09444_c0), EC 6.2.1.2, 6.2.1.3
   ATP + CoA + octanoate -> PPi + H+ + AMP + Octanoyl-CoA  (cytosol)
   MetaNetX MNXR99205

21. fatty-acid--CoA ligase (octadecynoate) (rxn09447_c0), EC 6.2.1.2, 6.2.1.3
   ATP + CoA + octadecynoate -> PPi + AMP + Octadecynoyl-CoA  (cytosol)

22. acyl-coenzyme A ligase (rxn09449_c0), EC 6.2.1.2, 6.2.1.3
   ATP + CoA + ocdca -> PPi + H+ + AMP + strcoa  (cytosol)
   MetaNetX MNXR99164

23. acyl-coenzyme A ligase (rxn09452_c0), EC 6.2.1.2, 6.2.1.3
   ATP + CoA + ddca -> PPi + H+ + AMP + Lauroyl-CoA  (cytosol)
   MetaNetX MNXR120051

24. fatty-acid--CoA ligase (decanoate), peroxisomal (rxn09453_c0), EC 6.2.1.2, 6.2.1.3
   ATP + CoA + Decanoate -> PPi + H+ + AMP + Decanoyl-CoA  (cytosol)
   MetaNetX MNXR118203

25. fatty-acid--CoA ligase (Iso-C16:1) (rxn10019_c0), EC 6.2.1.2, 6.2.1.3
   ATP + CoA + Fatty acid (Iso-C16:1) <-> PPi + H+ + AMP + Iso-C16:1 CoA  (cytosol)

26. fatty-acid--CoA ligase (anteiso-C17:1) (rxn10020_c0), EC 6.2.1.2, 6.2.1.3
   ATP + CoA + Fatty acid (Anteiso-C17:1) <-> PPi + H+ + AMP + Anteiso-C17:1 CoA  (cytosol)

27. fatty-acid--CoA ligase (Iso-C17:1) (rxn10021_c0), EC 6.2.1.2, 6.2.1.3
   ATP + CoA + Fatty acid (Iso-C17:1) <-> PPi + H+ + AMP + Iso-C17:1 CoA  (cytosol)

28. fatty-acid--CoA ligase (Iso-C14:0) (rxn10404_c0), EC 6.2.1.2, 6.2.1.3
   ATP + CoA + fa1 -> PPi + AMP + Iso-C14:0 CoA  (cytosol)

29. fatty-acid--CoA ligase (anteiso-C15:0) (rxn10405_c0), EC 6.2.1.2, 6.2.1.3
   ATP + CoA + fa4 -> PPi + AMP + Anteiso-C15:0 CoA  (cytosol)

30. fatty-acid--CoA ligase (Iso-C15:0) (rxn10406_c0), EC 6.2.1.2, 6.2.1.3
   ATP + CoA + fa3 -> PPi + AMP + Iso-C15:0 CoA  (cytosol)

31. fatty-acid--CoA ligase (Iso-C16:0) (rxn10407_c0), EC 6.2.1.2, 6.2.1.3
   ATP + CoA + fa6 -> PPi + AMP + Iso-C16:0 CoA  (cytosol)

32. fatty-acid--CoA ligase (Iso-C17:0) (rxn10409_c0), EC 6.2.1.2, 6.2.1.3
   ATP + CoA + fa11 -> PPi + AMP + Iso-C17:0 CoA  (cytosol)

33. acyl coa transferase (c18:1(c9)) (rxn12282_c0), EC 6.2.1.2, 6.2.1.3
   ATP + CoA + Oleate -> PPi + H+ + AMP + cis-octadec-9-enoyl-coa  (cytosol)
   MetaNetX MNXR122919